One subsystem of 21025 (SBRG/Pseudomonas_putida_GEMs), a genome-scale metabolic model of an organism or community that the file does not name: 9 reactions and 4 genes.
The model file names no subsystems; reactions are grouped by the subsystem or pathway that their identifiers have in BiGG, VMH, KEGG or MetaCyc, so a group may be only a fragment of its pathway.

1. D Amino acid dehydrogenase tyr D, EC 1.4.99.1
   FAD + H2O + D Tyrosine => 3-(4-Hydroxyphenyl)pyruvate + FADH2 + Ammonium  (cytosol)
   Genes: PP_5270 or PP_2246

2. D Amino acid dehydrogenase val D, EC 1.4.99.1
   FAD + H2O + D Valine => 3-Methyl-2-oxobutanoate + FADH2 + Ammonium  (cytosol)
   Genes: PP_5270 or PP_2246

3. D Amino acid dehydrogenase arg D, EC 1.4.99.1
   D-Arginine + FAD + H2O => 2-Oxoarginine + FADH2 + Ammonium  (cytosol)
   Genes: PP_5270 or PP_2246

4. D Amino acid dehydrogenase leu D, EC 1.4.99.1
   FAD + H2O + D Leucine => 4-Methyl-2-oxopentanoate + FADH2 + Ammonium  (cytosol)
   Genes: PP_5270 or PP_2246

5. D Amino acid dehydrogenase D met, EC 1.4.99.1
   FAD + H2O + D-Methionine => 2-keto-4-methylthiobutyrate + FADH2 + Ammonium  (cytosol)
   Genes: PP_5270 or PP_2246

6. D Amino acid dehydrogenase orn D, EC 1.4.99.1
   FAD + H2O + D-Ornithine => 5-Amino-2-oxopentanoate + FADH2 + Ammonium  (cytosol)
   Genes: PP_5270 or PP_2246

7. D Amino acid dehydrogenase pro D, EC 1.4.99.1
   FAD + D-Proline => 1-Pyrroline-2-carboxylate + FADH2 + H+  (cytosol)
   Genes: PP_5270 or PP_2246

8. Delta1 piperideine 2 carboxylate reductase, EC 1.5.1.21
   1-Pyrroline-2-carboxylate + 2 H+ + NADPH => NADP+ + L-Proline  (cytosol)
   Genes: PP_3591 or 31800_03008

9. D Amino acid dehydrogenase ser D, EC 1.4.99.1
   FAD + H2O + D-Serine => FADH2 + Hydroxypyruvate + Ammonium  (cytosol)
   Genes: PP_5270

Genes: PP_3591, 31800_03008, PP_5270, PP_2246

Subsystem: Alternate Carbon and Nitrogen source, D Amino acids Metabolism